One subsystem of Path2Models BMID000000142040, a genome-scale metabolic model of Thermotoga petrophila (strain RKU-1 / ATCC BAA-488 / DSM 13995): 3 reactions and 4 genes.
The model assigns no subsystems; reactions are grouped by the KEGG pathway of their KEGG reaction, so a group may be only a fragment of its pathway. Arrows are two-way because the pipeline did not curate directions.

reaction | equation | compartment | EC | gene rule | PMID
Digalactosylceramide galactohydrolase | H2O + lactosyl-N-acylsphingosine <=> D-galactosyl-N-acylsphingosine + D-galactopyranose | intracellular | 3.2.1.22 | Tpet_0970 or Tpet_1560 or Tpet_1676 | -
R06099 | H2O + lactosyl-N-acylsphingosine <=> beta-D-glucosyl-(1<->1)-ceramide + D-galactopyranose | intracellular | 3.2.1.23 | Tpet_1559 | -
UDP-galactose:beta-D-glucosyl-(1<->1)-ceramide beta-1,4-galactosyltransferase | H(+) + UDP + lactosyl-N-acylsphingosine <=> beta-D-glucosyl-(1<->1)-ceramide + UDP-alpha-D-galactose | intracellular | 2.4.1.274, 2.4.1.275 | Tpet_1559 | -

Subsystem: Sphingolipid metabolism